AGORA2 Helicobacter pylori F57: Tetrahydrobiopterin metabolism
Organism: Helicobacter pylori F57
3 reactions and 3 genes.
Reactions are grouped by the subsystem they have in other AGORA2 strains.

- 6,7-dihydrobiopterin + H+ + NADH => NAD+ + 5,6,7,8-tetrahydrobiopterin in the cytoplasm. 6, 7-Dihydropteridine Reductase (EC 1.5.1.34), encoded by HPF57_RS04905 or HPF57_RS03365. MetaNetX MNXR97436.
- GTP + H2O => 7,8-dihydroneopterin 3-triphosphate(4-) + Formate + H+ in the cytoplasm. GTP Cyclohydrolase I (EC 3.5.4.16), encoded by 866346.4.1001_1.peg. Rhea 17476; KEGG R00424; MetaNetX MNXR100453.
- 6,7-dihydrobiopterin + H+ + NADPH => NADP+ + 5,6,7,8-tetrahydrobiopterin in the cytoplasm. NADPH:6, 7-Dihydropteridine Oxidoreductase Ec:1.5.1.34, encoded by HPF57_RS04905 or HPF57_RS03365. MetaNetX MNXR105334.

Genes: HPF57_RS04905, HPF57_RS03365, 866346.4.1001_1.peg